34062.0 (lanl/friendlyNets): Peptidoglycan biosynthesis
Organism: Faucicola osloensis
7 reactions and 6 genes.
The model file names no subsystems; reactions are grouped by the subsystem or pathway that their identifiers have in BiGG, VMH, KEGG or MetaCyc, so a group may be only a fragment of its pathway.

1. UDP-N-acetylmuramoyl-L-alanyl-D-glutamyl-L-lysine:alanyl-D-alanine (rxn03141_c0), EC 6.3.2.10
   Ala-Ala + UDP-N-acetylmuramoyl-L-alanyl-gamma-D-glutamyl-L-lysine + ATP → ADP + Phosphate + H+ + UDPMurAc(oyl-L-Ala-D-gamma-Glu-L-Lys-D-Ala-D-Ala)  (cytosol)
   Genes: AXE82_RS05555 [WP_062332328.1]

2. UDPMurAc(oyl-L-Ala-D-gamma-Glu-L-Lys-D-Ala-D-Ala):undecaprenyl-phosphate phospho-N-acetylmuramoyl-pentapeptide-transferase (rxn03903_c0), EC 2.7.8.13
   Undecaprenylphosphate + UDPMurAc(oyl-L-Ala-D-gamma-Glu-L-Lys-D-Ala-D-Ala) ⇌ MurAc(oyl-L-Ala-D-gamma-Glu-L-Lys-D-Ala-D-Ala)-diphospho- undecaprenol + UMP  (cytosol)
   Genes: mraY [WP_050324892.1]

3. UDP-N-acetylmuramoyl-L-alanyl-gamma-D-glutamyl-meso-2,6-diaminopimeloyl-D-alanyl-D-alanine:undecaprenyl-phosphate phospho-N-acetylmuramoyl-pentapeptide-transferase (rxn03904_c0), EC 2.7.8.13
   UDP-N-acetylmuramoyl-L-alanyl-D-glutamyl-6-carboxy-L-lysyl-D-alanyl- D-alanine + Undecaprenylphosphate ⇌ UMP + Undecaprenyl-diphospho-N-acetylmuramoyl-L-alanyl-D-glutamyl-meso-2-6-diaminopimeloyl-D-alanyl-D-alanine  (cytosol)
   Genes: mraY [WP_050324892.1]

4. UDP-N-acetyl-D-glucosamine:undecaprenyl-diphospho-N-acetylmuramoyl-L-alanyl-gamma-D-glutamyl-meso-2,6-diaminopimeloyl-D-alanyl-D-alanine 4-beta-N-acetylglucosaminlytransferase (rxn03408_c0), EC 2.4.1.227
   UDP-N-acetylglucosamine + Undecaprenyl-diphospho-N-acetylmuramoyl-L-alanyl-D-glutamyl-meso-2-6-diaminopimeloyl-D-alanyl-D-alanine ⇌ UDP + Undecaprenyl-diphospho-N-acetylmuramoyl--N-acetylglucosamine-L-ala-D-glu-meso-2-6-diaminopimeloyl-D-ala-D-ala  (cytosol)
   Genes: WP_062333633.1 or murG [WP_062333642.1]

5. UDP-N-acetyl-D-glucosamine:N-acetyl-alpha-D-muramyl(oyl-L-Ala-gamma-D-Glu-L-Lys-D-Ala-D-Ala)-diphosphoundecaprenol 4-beta-N-acetylglucosaminlytransferase (rxn03933_c0), EC 2.4.1.227
   UDP-N-acetylglucosamine + MurAc(oyl-L-Ala-D-gamma-Glu-L-Lys-D-Ala-D-Ala)-diphospho- undecaprenol ⇌ UDP + Undecaprenyl-diphospho-N-acetylmuramoyl-(N-acetylglucosamine)-L-alanyl-gamma-D-glutamyl-L-lysyl-D-alanyl-D-alanine  (cytosol)
   Genes: WP_062333633.1 or murG [WP_062333642.1]

6. Undecaprenyl-diphospho-N-acetylmuramoyl-(N-acetylglucosamine)-L-alanyl-gamma-D-glutamyl-L-lysyl-D-alanyl-D-alanine:ammonia ligase (ADP-forming) (rxn03407_c0), EC 6.3.5.-
   Undecaprenyl-diphospho-N-acetylmuramoyl-(N-acetylglucosamine)-L-alanyl-gamma-D-glutamyl-L-lysyl-D-alanyl-D-alanine + ATP + NH3 → Undecaprenyl-diphospho-N-acetylmuramoyl-(N-acetylglucosamine)-L-alanyl-D-isoglutaminyl-L-lysyl-D-alanyl-D-alanine + ADP + Phosphate + H+  (cytosol)
   Genes: glnA [WP_062330134.1]

7. Undecaprenyl-diphosphate phosphohydrolase (rxn03901_c0), EC 3.6.1.27
   H2O + Bactoprenyl diphosphate → Phosphate + 2 H+ + Undecaprenylphosphate  (cytosol)
   Genes: AXE82_RS04115 [WP_062331789.1]

Genes: WP_062333633.1, murG, mraY, glnA, AXE82_RS05555, AXE82_RS04115